EMBL GEMs Leuconostoc pseudomesenteroides PS12: Tyrosine, Tryptophan, and Phenylalanine Metabolism
Organism: Leuconostoc pseudomesenteroides PS12
13 reactions and 10 genes.
The model file names no subsystems; reactions are grouped by the subsystem or pathway that their identifiers have in BiGG, VMH, KEGG or MetaCyc, so a group may be only a fragment of its pathway.

1. 3-deoxy-D-arabino-heptulosonate 7-phosphate synthetase (DDPA), EC 2.5.1.54
   D-Erythrose 4-phosphate + H2O + Phosphoenolpyruvate => 2-Dehydro-3-deoxy-D-arabino-heptonate 7-phosphate + Phosphate  (cytosol)
   Genes: WP_036068287.1

2. 3-dehydroquinate synthase (DHQS), EC 4.2.3.4
   2-Dehydro-3-deoxy-D-arabino-heptonate 7-phosphate => 3-Dehydroquinate + Phosphate  (cytosol)
   Genes: WP_036068290.1

3. 3-dehydroquinate dehydratase, irreversible (DHQTi), EC 4.2.1.10
   3-Dehydroquinate => 3-Dehydroshikimate + H2O  (cytosol)
   Genes: WP_036068303.1

4. Shikimate dehydrogenase (SHK3Dr), EC 1.1.1.282
   3-Dehydroshikimate + H+ + NADPH <=> NADP+ + Shikimate  (cytosol)
   Genes: WP_036068285.1

5. Shikimate kinase (SHKK), EC 2.7.1.71
   ATP + Shikimate => ADP + H+ + Shikimate 5-phosphate  (cytosol)
   Genes: WP_036068299.1

6. 3-phosphoshikimate 1-carboxyvinyltransferase (PSCVT), EC 2.5.1.19
   Phosphoenolpyruvate + Shikimate 5-phosphate <=> 5-O-(1-Carboxyvinyl)-3-phosphoshikimate + Phosphate  (cytosol)
   Genes: WP_036068293.1

7. Chorismate synthase (CHORS), EC 4.2.3.5
   5-O-(1-Carboxyvinyl)-3-phosphoshikimate => Chorismate + Phosphate  (cytosol)
   Genes: WP_004910406.1

8. Chorismate mutase (CHORM), EC 5.4.99.5
   Chorismate => Prephenate  (cytosol)
   Genes: WP_036068287.1

9. Prephenate dehydrogenase (PPND), EC 1.3.1.12
   NAD+ + Prephenate => 3-(4-Hydroxyphenyl)pyruvate + CO2 + NADH  (cytosol)
   Genes: WP_036068296.1

10. Tyrosine transaminase (TYRTA), EC 2.6.1.1, 2.6.1.5, 2.6.1.57
   2-Oxoglutarate + L-Tyrosine <=> 3-(4-Hydroxyphenyl)pyruvate + L-Glutamate  (cytosol)
   Genes: WP_004910470.1

11. Phenylalanine transaminase (PHETA1), EC 2.6.1.9
   2-Oxoglutarate + L-Phenylalanine <=> L-Glutamate + Phenylpyruvate  (cytosol)
   Genes: WP_004910470.1 or WP_004910977.1

12. Prephenate dehydratase (PPNDH), EC 4.2.1.91
   H+ + Prephenate => CO2 + H2O + Phenylpyruvate  (cytosol)

13. Quinate dehydrogenase (QUINDH), EC 1.1.1.282
   NAD+ + Quinate <=> 3-Dehydroquinate + 2 H+ + NADH  (cytosol)
   Genes: WP_036068285.1